Taurine and hypotaurine metabolism in Francisella tularensis subsp. tularensis TI0902
Subsystem of Path2Models BMID000000141413, a genome-scale metabolic model of Francisella tularensis subsp. tularensis TI0902. It holds 6 reactions and 7 genes.
The model assigns no subsystems; reactions are grouped by the KEGG pathway of their KEGG reaction, so a group may be only a fragment of its pathway. Arrows are two-way because the pipeline did not curate directions.

1. acetyl-CoA:phosphate acetyltransferase, EC 2.3.1.8
   CoA + acetyl phosphate(2-) <=> acetyl-CoA(4-) + phosphate  (intracellular)
   Genes: FTV_1671
   KEGG R00230

2. 3-Sulfo-L-alanine carboxy-lyase (taurine-forming), EC 4.1.1.-, 4.1.1.15, 4.1.1.29
   H(+) + L-cysteate(1-) <=> CO(2) + taurine  (intracellular)
   Genes: FTV_1640
   KEGG R01682

3. 3-Sulfino-L-alanine carboxy-lyase, EC 4.1.1.15, 4.1.1.29
   H(+) + 3-sulfino-L-alanine <=> CO(2) + hypotaurine zwitterion  (intracellular)
   Genes: FTV_1640
   KEGG R02466

4. (5-L-glutamyl)-peptide:taurine 5-glutamyltransferase, EC 2.3.2.2
   taurine + (5-L-Glutamyl)-peptide <=> a peptide + 5-Glutamyl-taurine  (intracellular)
   Genes: FTV_1129
   KEGG R01687

5. ATP:acetate phosphotransferase, EC 2.7.2.1, 2.7.2.15
   acetyl phosphate(2-) + ADP <=> acetate + ATP  (intracellular)
   Genes: FTV_1670
   KEGG R00315

6. L-glutamate:NAD+ oxidoreductase (deaminating), EC 1.4.1.2, 1.4.1.3, 1.4.1.4
   H2O + NAD(+) + L-glutamate <=> H(+) + NADH(2-) + NH4(+) + 2-oxoglutarate  (intracellular)
   Genes: FTV_0351 or FTV_0839 or FTV_1114
   KEGG R00243

Genes: FTV_1671, FTV_1640, FTV_1129, FTV_1670, FTV_0351, FTV_0839, FTV_1114